AGORA2 Selenomonas noxia ATCC 43541: Transport, periplasmatic
Organism: Selenomonas noxia ATCC 43541
222 reactions.

- meso-2,6-Diaminoheptanedioate [extracellular space] ⇌ meso-2,6-Diaminoheptanedioate [periplasm]. meso-2,6-Diaminoheptanedioate diffusion extracellular to periplasm, no gene assigned.
- meso-2,6-Diaminoheptanedioate [periplasm] + ATP [cytosol] + H2O [cytosol] → meso-2,6-Diaminoheptanedioate [cytosol] + ADP [cytosol] + H+ [cytosol] + phosphate [cytosol]. M-diaminopimelic acid ABC transport, periplasmatic, no gene assigned.
- 7-Aminoclonazepam [extracellular space] ⇌ 7-Aminoclonazepam [periplasm]. 7-Aminoclonazepam diffusion extracellular to periplasm, no gene assigned.
- 7-Aminoclonazepam [periplasm] ⇌ 7-Aminoclonazepam [cytosol]. 7-Aminoclonazepam transport, reversible, hypothetical reaction, periplasmatic, no gene assigned.
- N-acetyl-D-glucosamine [extracellular space] ⇌ N-acetyl-D-glucosamine [periplasm]. N-acetyl-D-glucosamine diffusion extracellular to periplasm, no gene assigned.
- N-acetyl-D-glucosamine [periplasm] + Phosphoenolpyruvate [cytosol] → N-acetyl-D-glucosamine 6-phosphate(2-) [cytosol] + Pyruvate [cytosol]. N-Acetyl-D-glucosamine transport via PEP:Pyr PTS, periplasmatic, no gene assigned.
- Acetate [extracellular space] ⇌ Acetate [periplasm]. acetate diffusion extracellular to periplasm, no gene assigned.
- Acetate [periplasm] ⇌ Acetate [cytosol]. acetate transporter, periplasmatic, no gene assigned.
- Adenosylcobalamin [extracellular space] ⇌ Adenosylcobalamin [periplasm]. Adenosylcobalamin diffusion extracellular to periplasm, no gene assigned.
- Adenosylcobalamin [periplasm] + ATP [cytosol] + H2O [cytosol] → Adenosylcobalamin [cytosol] + ADP [cytosol] + H+ [cytosol] + phosphate [cytosol]. Adenosylcobalamin transport via ABC system, periplasmatic, no gene assigned.
- L-alanyl-L-aspartate [extracellular space] ⇌ L-alanyl-L-aspartate [periplasm]. L-alanyl-L-aspartate diffusion extracellular to periplasm, no gene assigned.
- L-alanyl-L-aspartate [periplasm] + ATP [cytosol] + H2O [cytosol] → ADP [cytosol] + L-alanyl-L-aspartate [cytosol] + H+ [cytosol] + phosphate [cytosol]. L-alanyl-L-aspartate transport via ABC system, periplasmatic, no gene assigned.
- L-alanyl-L-glutamine [extracellular space] ⇌ L-alanyl-L-glutamine [periplasm]. L-alanyl-L-glutamine diffusion extracellular to periplasm, no gene assigned.
- L-alanyl-L-glutamine [periplasm] + ATP [cytosol] + H2O [cytosol] → ADP [cytosol] + L-alanyl-L-glutamine [cytosol] + H+ [cytosol] + phosphate [cytosol]. L-alanyl-L-glutamine transport via ABC system, periplasmatic, no gene assigned.
- L-alanyl-L-glutamate [extracellular space] ⇌ L-alanyl-L-glutamate [periplasm]. L-alanyl-L-glutamate diffusion extracellular to periplasm, no gene assigned.
- L-alanyl-L-glutamate [periplasm] + ATP [cytosol] + H2O [cytosol] → ADP [cytosol] + L-alanyl-L-glutamate [cytosol] + H+ [cytosol] + phosphate [cytosol]. L-alanyl-L-glutamate transport via ABC system, periplasmatic, no gene assigned.
- L-alanylglycine [extracellular space] ⇌ L-alanylglycine [periplasm]. L-alanylglycine diffusion extracellular to periplasm, no gene assigned.
- L-alanylglycine [periplasm] + ATP [cytosol] + H2O [cytosol] → ADP [cytosol] + L-alanylglycine [cytosol] + H+ [cytosol] + phosphate [cytosol]. L-alanylglycine transport via ABC system, periplasmatic, no gene assigned.
- L-alanyl-L-histidine [extracellular space] ⇌ L-alanyl-L-histidine [periplasm]. L-alanyl-L-histidine diffusion extracellular to periplasm, no gene assigned.
- L-alanyl-L-histidine [periplasm] + ATP [cytosol] + H2O [cytosol] → ADP [cytosol] + L-alanyl-L-histidine [cytosol] + H+ [cytosol] + phosphate [cytosol]. L-alanyl-L-histidine transport via ABC system, periplasmatic, no gene assigned.
- L-alanyl-L-leucine [extracellular space] ⇌ L-alanyl-L-leucine [periplasm]. L-alanyl-L-leucine diffusion extracellular to periplasm, no gene assigned.
- L-alanyl-L-leucine [periplasm] + ATP [cytosol] + H2O [cytosol] → ADP [cytosol] + L-alanyl-L-leucine [cytosol] + H+ [cytosol] + phosphate [cytosol]. L-alanyl-L-leucine transport via ABC system, periplasmatic, no gene assigned.
- L-alanyl-L-threonine [extracellular space] ⇌ L-alanyl-L-threonine [periplasm]. L-alanyl-L-threonine diffusion extracellular to periplasm, no gene assigned.
- L-alanyl-L-threonine [periplasm] + ATP [cytosol] + H2O [cytosol] → ADP [cytosol] + L-alanyl-L-threonine [cytosol] + H+ [cytosol] + phosphate [cytosol]. L-alanyl-L-threonine transport via ABC system, periplasmatic, no gene assigned.
- L-alanine [extracellular space] ⇌ L-alanine [periplasm]. L-alanine diffusion extracellular to periplasm, no gene assigned.
- L-alanine [periplasm] + Sodium [periplasm] ⇌ L-alanine [cytosol] + Sodium [cytosol]. Alanine-Sodium symporter, periplasmatic, no gene assigned.
- Allantoin [extracellular space] ⇌ Allantoin [periplasm]. Allantoin diffusion extracellular to periplasm, no gene assigned.
- Allantoin [periplasm] + H+ [periplasm] ⇌ Allantoin [cytosol] + H+ [cytosol]. Allatoin transport in via proton symport, periplasmatic, no gene assigned.
- 7-Amino Nitrozepam [extracellular space] ⇌ 7-Amino Nitrozepam [periplasm]. 7-Amino Nitrozepam diffusion extracellular to periplasm, no gene assigned.
- 7-Amino Nitrozepam [periplasm] ⇌ 7-Amino Nitrozepam [cytosol]. 7-Amino Nitrozepam transport, reversible, hypothetical reaction, periplasmatic, no gene assigned.
- Arbutin [extracellular space] ⇌ Arbutin [periplasm]. Arbutin diffusion extracellular to periplasm, no gene assigned.
- Arbutin [periplasm] + Phosphoenolpyruvate [cytosol] → Arbutin 6-phosphate [cytosol] + Pyruvate [cytosol]. arbutin transport via PEP:Pyr PTS, periplasmatic, no gene assigned.
- L-asparagine [extracellular space] ⇌ L-asparagine [periplasm]. L-asparagine diffusion extracellular to periplasm, no gene assigned.
- L-asparagine [periplasm] + H+ [periplasm] ⇌ L-asparagine [cytosol] + H+ [cytosol]. L-asparagine reversible transport via proton symport, periplasmatic, no gene assigned.
- Biotin [extracellular space] ⇌ Biotin [periplasm]. Biotin diffusion extracellular to periplasm, no gene assigned.
- ATP [cytosol] + Biotin [periplasm] + H2O [cytosol] → ADP [cytosol] + Biotin [cytosol] + H+ [cytosol] + phosphate [cytosol]. Biotin transport via ABC system, periplasmatic, no gene assigned.
- calcium(2+) [extracellular space] ⇌ calcium(2+) [periplasm]. calcium(2+) diffusion extracellular to periplasm (EC 3.6.3.8), no gene assigned.
- calcium(2+) [periplasm] + H+ [cytosol] → calcium(2+) [cytosol] + H+ [periplasm]. Calcium transport via proton antiport, irreversible, periplasmatic, no gene assigned.
- Cob(I)alamin [extracellular space] ⇌ Cob(I)alamin [periplasm]. Cob(I)alamin diffusion extracellular to periplasm, no gene assigned.
- ATP [cytosol] + Cob(I)alamin [periplasm] + H2O [cytosol] → ADP [cytosol] + Cob(I)alamin [cytosol] + H+ [cytosol] + phosphate [cytosol]. Cob(1)alamin transport via ABC system, periplasmatic (EC 3.6.3.33), no gene assigned.
- Cob(II)alamin [extracellular space] ⇌ Cob(II)alamin [periplasm]. Cob(II)alamin diffusion extracellular to periplasm, no gene assigned.
- ATP [cytosol] + Cob(II)alamin [periplasm] + H2O [cytosol] → ADP [cytosol] + Cob(II)alamin [cytosol] + H+ [cytosol] + phosphate [cytosol]. Cob(II)alamin transport via ABC system, periplasmatic, no gene assigned.
- ATP [cytosol] + Cadmium [cytosol] + H2O [cytosol] → ADP [cytosol] + Cadmium [periplasm] + H+ [cytosol] + phosphate [cytosol]. cadmium transport out via ABC system, periplasmatic, no gene assigned.
- Cadmium [extracellular space] ⇌ Cadmium [periplasm]. Cadmium diffusion extracellular to periplasm, no gene assigned.
- L-cysteinylglycine [extracellular space] ⇌ L-cysteinylglycine [periplasm]. L-cysteinylglycine diffusion extracellular to periplasm, no gene assigned.
- ATP [cytosol] + L-cysteinylglycine [periplasm] + H2O [cytosol] → ADP [cytosol] + L-cysteinylglycine [cytosol] + H+ [cytosol] + phosphate [cytosol]. L-cysteinylglycine transport via ABC system, periplasmatic, no gene assigned.
- Chloramphenicol [extracellular space] ⇌ Chloramphenicol [periplasm]. Chloramphenicol diffusion extracellular to periplasm, no gene assigned.
- Chloramphenicol [periplasm] ⇌ Chloramphenicol [cytosol]. Chloramphenicol transport, reversible, hypothetical reaction, periplasmatic, no gene assigned.
- Chloride [extracellular space] ⇌ Chloride [periplasm]. Chloride diffusion extracellular to periplasm, no gene assigned.
- Chloride [periplasm] ⇌ Chloride [cytosol]. Major Facilitator(MFS) TCDB:2.A.1.14.6, periplasmatic, no gene assigned.
- CO2 [extracellular space] ⇌ CO2 [periplasm]. carbon dioxide diffusion extracellular to periplasm, no gene assigned.
- CO2 [periplasm] ⇌ CO2 [cytosol]. CO2 Transporter via Diffusion, periplasmatic, no gene assigned.
- Co2+ [extracellular space] ⇌ Co2+ [periplasm]. Co2+ diffusion extracellular to periplasm, no gene assigned.
- Co2+ [cytosol] ⇌ Co2+ [periplasm]. cobalt transport in/out via permease (no H+), periplasmatic, no gene assigned.
- cytosine [extracellular space] ⇌ cytosine [periplasm]. cytosine diffusion extracellular to periplasm, no gene assigned.
- cytosine [periplasm] + H+ [periplasm] ⇌ cytosine [cytosol] + H+ [cytosol]. cytosine transport inout via proton symporter, periplasmatic, no gene assigned.
- Cu2+ [extracellular space] ⇌ Cu2+ [periplasm]. Cu2+ diffusion extracellular to periplasm, no gene assigned.
- ATP [cytosol] + Cu2+ [periplasm] + H2O [cytosol] → ADP [cytosol] + Cu2+ [cytosol] + H+ [cytosol] + phosphate [cytosol]. Copper transport via ABC system, periplasmatic, no gene assigned.
- ATP [cytosol] + Cu2+ [cytosol] + H2O [cytosol] → ADP [cytosol] + Cu2+ [periplasm] + H+ [cytosol] + phosphate [cytosol]. Copper export via ATPase, periplasmatic, no gene assigned.
- Clonazepam [extracellular space] ⇌ Clonazepam [periplasm]. Clonazepam diffusion extracellular to periplasm, no gene assigned.
- Clonazepam [periplasm] ⇌ Clonazepam [cytosol]. Clonazepam transport, reversible, hypothetical reaction, periplasmatic, no gene assigned.
- laurate [extracellular space] ⇌ laurate [periplasm]. laurate diffusion extracellular to periplasm, no gene assigned.
- laurate [periplasm] ⇌ laurate [cytosol]. Fatty acid (dodecanoate) transport via facilitated irreversible diffusion, periplasmatic, no gene assigned.
- Gemcitabine [extracellular space] ⇌ Gemcitabine [periplasm]. Gemcitabine diffusion extracellular to periplasm, no gene assigned.
- ATP [cytosol] + Gemcitabine [periplasm] + H2O [cytosol] → ADP [cytosol] + Gemcitabine [cytosol] + H+ [cytosol] + phosphate [cytosol]. Gemcitabine (2,2-difluorodeoxycytidine) Purine nucleoside ABC transporter, periplasmatic, no gene assigned.
- 2,2-Difluorodeoxyuridine [cytosol] → 2,2-Difluorodeoxyuridine [periplasm]. 2,2-Difluorodeoxyuridine export, periplasmatic, no gene assigned.
- 2,2-Difluorodeoxyuridine [extracellular space] ⇌ 2,2-Difluorodeoxyuridine [periplasm]. 2,2-Difluorodeoxyuridine diffusion extracellular to periplasm, no gene assigned.
- Fe2+ [extracellular space] ⇌ Fe2+ [periplasm]. Fe2+ diffusion extracellular to periplasm, no gene assigned.
- ATP [cytosol] + Fe2+ [periplasm] + H2O [cytosol] → ADP [cytosol] + Fe2+ [cytosol] + H+ [cytosol] + phosphate [cytosol]. iron (II) transport via ABC system, periplasmatic, no gene assigned.
- Fe3+ [extracellular space] ⇌ Fe3+ [periplasm]. Fe3+ diffusion extracellular to periplasm, no gene assigned.
- ATP [cytosol] + Fe3+ [periplasm] + H2O [cytosol] → ADP [cytosol] + Fe3+ [cytosol] + H+ [cytosol] + phosphate [cytosol]. iron (III) transport via ABC system, periplasmatic (EC 3.6.3.30), no gene assigned.
- Folate [extracellular space] ⇌ Folate [periplasm]. Folate diffusion extracellular to periplasm, no gene assigned.
- Folate [periplasm] + H+ [periplasm] ⇌ Folate [cytosol] + H+ [cytosol]. FOLt, periplasmatic, no gene assigned.
- Formate [extracellular space] ⇌ Formate [periplasm]. Formate diffusion extracellular to periplasm, no gene assigned.
- Formate [periplasm] ⇌ Formate [cytosol]. formate transport via diffusion, periplasmatic, no gene assigned.
- D-Fructose [extracellular space] ⇌ D-Fructose [periplasm]. D-Fructose diffusion extracellular to periplasm, no gene assigned.
- D-Fructose [periplasm] + Phosphoenolpyruvate [cytosol] → D-Fructose 1-phosphate [cytosol] + Pyruvate [cytosol]. D-fructose transport via PEP:Pyr PTS, periplasmatic, no gene assigned.
- galactitol [extracellular space] ⇌ galactitol [periplasm]. galactitol diffusion extracellular to periplasm, no gene assigned.
- galactitol [periplasm] + Phosphoenolpyruvate [cytosol] → Galactitol 1-phosphate [cytosol] + Pyruvate [cytosol]. Galactitol transport via PEP:Pyr PTS, periplasmatic, no gene assigned.
- D-Glucosamine [extracellular space] ⇌ D-Glucosamine [periplasm]. D-Glucosamine diffusion extracellular to periplasm, no gene assigned.
- D-Glucosamine [periplasm] + Phosphoenolpyruvate [cytosol] → D-Glucosamine 6-phosphate [cytosol] + Pyruvate [cytosol]. D-glucosamine transport via PEP:Pyr PTS, periplasmatic, no gene assigned.
- D-glucose [extracellular space] ⇌ D-glucose [periplasm]. D-glucose diffusion extracellular to periplasm, no gene assigned.
- ATP [cytosol] + D-glucose [periplasm] + H2O [cytosol] → ADP [cytosol] + D-glucose [cytosol] + H+ [cytosol] + phosphate [cytosol]. D-glucose transport via ABC system, periplasmatic (EC 3.6.3.17), no gene assigned.
- D-glucose [periplasm] + Phosphoenolpyruvate [cytosol] → D-Glucose 6-phosphate [cytosol] + Pyruvate [cytosol]. D-glucose transport via PEP:Pyr PTS, periplasmatic, no gene assigned.
- L-glutamine [extracellular space] ⇌ L-glutamine [periplasm]. L-glutamine diffusion extracellular to periplasm, no gene assigned.
- ATP [cytosol] + L-glutamine [periplasm] + H2O [cytosol] → ADP [cytosol] + L-glutamine [cytosol] + H+ [cytosol] + phosphate [cytosol]. L-glutamine transport via ABC system, periplasmatic (EC 3.6.3.21), no gene assigned.
- Glycyl-L-asparagine [extracellular space] ⇌ Glycyl-L-asparagine [periplasm]. Glycyl-L-asparagine diffusion extracellular to periplasm, no gene assigned.
- ATP [cytosol] + Glycyl-L-asparagine [periplasm] + H2O [cytosol] → ADP [cytosol] + Glycyl-L-asparagine [cytosol] + H+ [cytosol] + phosphate [cytosol]. Glycyl-L-asparagine transport via ABC system, periplasmatic, no gene assigned.
- Glycyl-L-aspartate [extracellular space] ⇌ Glycyl-L-aspartate [periplasm]. Glycyl-L-aspartate diffusion extracellular to periplasm, no gene assigned.
- ATP [cytosol] + Glycyl-L-aspartate [periplasm] + H2O [cytosol] → ADP [cytosol] + Glycyl-L-aspartate [cytosol] + H+ [cytosol] + phosphate [cytosol]. Glycyl-L-aspartate transport via ABC system, periplasmatic, no gene assigned.
- Gly-Cys [extracellular space] ⇌ Gly-Cys [periplasm]. Gly-Cys diffusion extracellular to periplasm, no gene assigned.
- ATP [cytosol] + Gly-Cys [periplasm] + H2O [cytosol] → ADP [cytosol] + Gly-Cys [cytosol] + H+ [cytosol] + phosphate [cytosol]. Gly-Cys ABC transporter, periplasmatic, no gene assigned.
- Glycyl-L-glutamine [extracellular space] ⇌ Glycyl-L-glutamine [periplasm]. Glycyl-L-glutamine diffusion extracellular to periplasm, no gene assigned.
- ATP [cytosol] + Glycyl-L-glutamine [periplasm] + H2O [cytosol] → ADP [cytosol] + Glycyl-L-glutamine [cytosol] + H+ [cytosol] + phosphate [cytosol]. Glycyl-L-glutamine transport via ABC system, periplasmatic, no gene assigned.
- Glycyl-L-glutamate [extracellular space] ⇌ Glycyl-L-glutamate [periplasm]. Glycyl-L-glutamate diffusion extracellular to periplasm, no gene assigned.
- ATP [cytosol] + Glycyl-L-glutamate [periplasm] + H2O [cytosol] → ADP [cytosol] + Glycyl-L-glutamate [cytosol] + H+ [cytosol] + phosphate [cytosol]. Glycyl-L-glutamate transport via ABC system, periplasmatic, no gene assigned.
- Glycylleucine [extracellular space] ⇌ Glycylleucine [periplasm]. Glycylleucine diffusion extracellular to periplasm, no gene assigned.
- Glycylleucine [periplasm] + H+ [periplasm] → Glycylleucine [cytosol] + H+ [cytosol]. Transport of Glycylleucine by the Apical Pept1 Amino Acid Transporters, periplasmatic, no gene assigned.
- Glycyl-L-methionine [extracellular space] ⇌ Glycyl-L-methionine [periplasm]. Glycyl-L-methionine diffusion extracellular to periplasm, no gene assigned.
- ATP [cytosol] + Glycyl-L-methionine [periplasm] + H2O [cytosol] → ADP [cytosol] + Glycyl-L-methionine [cytosol] + H+ [cytosol] + phosphate [cytosol]. Glycyl-L-methionine transport via ABC system, periplasmatic, no gene assigned.
- Glycylphenylalanine [extracellular space] ⇌ Glycylphenylalanine [periplasm]. Glycylphenylalanine diffusion extracellular to periplasm, no gene assigned.
- ATP [cytosol] + Glycylphenylalanine [periplasm] + H2O [cytosol] → ADP [cytosol] + Glycylphenylalanine [cytosol] + H+ [cytosol] + phosphate [cytosol]. Glycyl-L-phenylalanine transport via ABC system, periplasmatic, no gene assigned.
- Glycylproline [extracellular space] ⇌ Glycylproline [periplasm]. Glycylproline diffusion extracellular to periplasm, no gene assigned.
- ATP [cytosol] + Glycylproline [periplasm] + H2O [cytosol] → ADP [cytosol] + Glycylproline [cytosol] + H+ [cytosol] + phosphate [cytosol]. Glycyl-L-proline transport via ABC system, periplasmatic, no gene assigned.
- Glycyl-L-tyrosine [extracellular space] ⇌ Glycyl-L-tyrosine [periplasm]. Glycyl-L-tyrosine diffusion extracellular to periplasm, no gene assigned.
- ATP [cytosol] + Glycyl-L-tyrosine [periplasm] + H2O [cytosol] → ADP [cytosol] + Glycyl-L-tyrosine [cytosol] + H+ [cytosol] + phosphate [cytosol]. Glycyl-L-tyrosine transport via ABC system, periplasmatic, no gene assigned.
- Glycine [extracellular space] ⇌ Glycine [periplasm]. Glycine diffusion extracellular to periplasm, no gene assigned.
- Glycine [periplasm] + Sodium [periplasm] ⇌ Glycine [cytosol] + Sodium [cytosol]. glycine reversible transport via sodium symport, periplasmatic, no gene assigned.
- H2O [extracellular space] ⇌ H2O [periplasm]. Water diffusion extracellular to periplasm, no gene assigned.
- H2O [periplasm] ⇌ H2O [cytosol]. H2O Transport via Diffusion, periplasmatic, no gene assigned.
- Hydrogen [cytosol] ⇌ Hydrogen [periplasm]. hydrogen transport, periplasmatic, no gene assigned.
- Hydrogen [extracellular space] ⇌ Hydrogen [periplasm]. Hydrogen diffusion extracellular to periplasm, no gene assigned.
- ATP [cytosol] + H2O [cytosol] + Hg2+ [cytosol] → ADP [cytosol] + H+ [cytosol] + Hg2+ [periplasm] + phosphate [cytosol]. Mercury (Hg+2) ABC transporter, periplasmatic, no gene assigned.
- Hg2+ [extracellular space] ⇌ Hg2+ [periplasm]. Hg2+ diffusion extracellular to periplasm, no gene assigned.
- Hypoxanthine [extracellular space] ⇌ Hypoxanthine [periplasm]. Hypoxanthine diffusion extracellular to periplasm, no gene assigned.
- Hypoxanthine [periplasm] ⇌ Hypoxanthine [cytosol]. Hypoxanthine Transport, periplasmatic, no gene assigned.
- H+ [extracellular space] ⇌ H+ [periplasm]. proton diffusion extracellular to periplasm, no gene assigned.
- L-isoleucine [extracellular space] ⇌ L-isoleucine [periplasm]. L-isoleucine diffusion extracellular to periplasm, no gene assigned.
- ATP [cytosol] + H2O [cytosol] + L-isoleucine [periplasm] → ADP [cytosol] + H+ [cytosol] + L-isoleucine [cytosol] + phosphate [cytosol]. L-isoleucine transport via ABC system, periplasmatic, no gene assigned.
- H+ [periplasm] + L-isoleucine [periplasm] ⇌ H+ [cytosol] + L-isoleucine [cytosol]. L-isoleucine reversible transport via proton symport, periplasmatic, no gene assigned.
- potassium [extracellular space] ⇌ potassium [periplasm]. potassium diffusion extracellular to periplasm, no gene assigned.
- potassium [periplasm] ⇌ potassium [cytosol]. potassium transport via uniport reversible (facilitated diffusion), periplasmatic, no gene assigned.
- H+ [periplasm] + potassium [cytosol] → H+ [cytosol] + potassium [periplasm]. potassium proton antiporter irreversible, periplasmatic, no gene assigned.
- D-lactate [extracellular space] ⇌ D-lactate [periplasm]. D-lactate diffusion extracellular to periplasm, no gene assigned.
- H+ [periplasm] + D-lactate [periplasm] ⇌ H+ [cytosol] + D-lactate [cytosol]. D-Lactate Transport via Proton Symport, periplasmatic, no gene assigned.
- L-lactate [extracellular space] ⇌ L-lactate [periplasm]. L-lactate diffusion extracellular to periplasm, no gene assigned.
- H+ [periplasm] + L-lactate [periplasm] ⇌ H+ [cytosol] + L-lactate [cytosol]. L-Lactate Reversible Transport via Proton Symport, periplasmatic, no gene assigned.
- L-leucine [extracellular space] ⇌ L-leucine [periplasm]. L-leucine diffusion extracellular to periplasm, no gene assigned.
- ATP [cytosol] + H2O [cytosol] + L-leucine [periplasm] → ADP [cytosol] + H+ [cytosol] + L-leucine [cytosol] + phosphate [cytosol]. L-leucine transport via ABC system, periplasmatic, no gene assigned.
- H+ [periplasm] + L-leucine [periplasm] ⇌ H+ [cytosol] + L-leucine [cytosol]. L-leucine reversible transport via proton symport, periplasmatic, no gene assigned.
- Maltose [extracellular space] ⇌ Maltose [periplasm]. Maltose diffusion extracellular to periplasm, no gene assigned.
- Maltose [periplasm] + Phosphoenolpyruvate [cytosol] → Maltose 6-phosphate [cytosol] + Pyruvate [cytosol]. maltose transport via PEP:Pyr PTS, periplasmatic, no gene assigned.
- D-Mannose [extracellular space] ⇌ D-Mannose [periplasm]. D-Mannose diffusion extracellular to periplasm, no gene assigned.
- D-Mannose [periplasm] + Phosphoenolpyruvate [cytosol] → D-Mannose 6-phosphate [cytosol] + Pyruvate [cytosol]. D-mannose transport via PEP:Pyr PTS, periplasmatic, no gene assigned.
- L-methionyl-L-alanine [extracellular space] ⇌ L-methionyl-L-alanine [periplasm]. L-methionyl-L-alanine diffusion extracellular to periplasm, no gene assigned.
- ATP [cytosol] + H2O [cytosol] + L-methionyl-L-alanine [periplasm] → ADP [cytosol] + H+ [cytosol] + L-methionyl-L-alanine [cytosol] + phosphate [cytosol]. L-methionyl-L-alanine transport via ABC system, periplasmatic, no gene assigned.
- L-methionine-R-sulfoxide [extracellular space] ⇌ L-methionine-R-sulfoxide [periplasm]. L-methionine-R-sulfoxide diffusion extracellular to periplasm, no gene assigned.
- ATP [cytosol] + H2O [cytosol] + L-methionine-R-sulfoxide [periplasm] → ADP [cytosol] + H+ [cytosol] + L-methionine-R-sulfoxide [cytosol] + phosphate [cytosol]. L-methionine R-oxide transport via ABC system, periplasmatic, no gene assigned.
- L-Methionine Sulfoxide [extracellular space] ⇌ L-Methionine Sulfoxide [periplasm]. L-Methionine Sulfoxide diffusion extracellular to periplasm, no gene assigned.
- ATP [cytosol] + H2O [cytosol] + L-Methionine Sulfoxide [periplasm] → ADP [cytosol] + H+ [cytosol] + L-Methionine Sulfoxide [cytosol] + phosphate [cytosol]. L-methionine S-oxide transport via ABC system, periplasmatic, no gene assigned.
- D-Methionine [extracellular space] ⇌ D-Methionine [periplasm]. D-Methionine diffusion extracellular to periplasm, no gene assigned.
- ATP [cytosol] + H2O [cytosol] + D-Methionine [periplasm] → ADP [cytosol] + H+ [cytosol] + D-Methionine [cytosol] + phosphate [cytosol]. D-methionine transport via ABC system, periplasmatic, no gene assigned.
- L-methionine [extracellular space] ⇌ L-methionine [periplasm]. L-methionine diffusion extracellular to periplasm, no gene assigned.
- ATP [cytosol] + H2O [cytosol] + L-methionine [periplasm] → ADP [cytosol] + H+ [cytosol] + L-methionine [cytosol] + phosphate [cytosol]. L-methionine transport via ABC system, periplasmatic, no gene assigned.
- magnesium [extracellular space] ⇌ magnesium [periplasm]. magnesium diffusion extracellular to periplasm, no gene assigned.
- ATP [cytosol] + H2O [cytosol] + magnesium [periplasm] → ADP [cytosol] + H+ [cytosol] + magnesium [cytosol] + phosphate [cytosol]. magnesium transport via ABC system, periplasmatic, no gene assigned.
- magnesium [cytosol] ⇌ magnesium [periplasm]. magnesium transport in/out via permease (no H+), periplasmatic, no gene assigned.
- Mn2+ [extracellular space] ⇌ Mn2+ [periplasm]. Mn2+ diffusion extracellular to periplasm, no gene assigned.
- ATP [cytosol] + H2O [cytosol] + Mn2+ [periplasm] → ADP [cytosol] + H+ [cytosol] + Mn2+ [cytosol] + phosphate [cytosol]. manganese transport via ABC system, periplasmatic, no gene assigned.
- D-Mannitol [extracellular space] ⇌ D-Mannitol [periplasm]. D-Mannitol diffusion extracellular to periplasm, no gene assigned.
- D-Mannitol [periplasm] + Phosphoenolpyruvate [cytosol] → D-Mannitol 1-phosphate [cytosol] + Pyruvate [cytosol]. mannitol transport via PEP:Pyr PTS, periplasmatic, no gene assigned.
- Menaquinone 7 [extracellular space] ⇌ Menaquinone 7 [periplasm]. Menaquinone 7 diffusion extracellular to periplasm, no gene assigned.
- Menaquinone 7 [periplasm] → Menaquinone 7 [cytosol]. Menaquinone secretion (menaquinone 7), periplasmatic, no gene assigned.
- Sodium [extracellular space] ⇌ Sodium [periplasm]. Sodium diffusion extracellular to periplasm, no gene assigned.
- H+ [cytosol] + Nicotinate [cytosol] ⇌ H+ [periplasm] + Nicotinate [periplasm]. Nicotinic acid transport by proton symport reversible, periplasmatic, no gene assigned.
- Nicotinate [extracellular space] ⇌ Nicotinate [periplasm]. Nicotinate diffusion extracellular to periplasm, no gene assigned.
- H+ [periplasm] + Sodium [cytosol] ⇌ H+ [cytosol] + Sodium [periplasm]. Sodium Proton Antiporter (H:Na Is 1:1), periplasmatic, no gene assigned.
- Nitrosochloramphenicol [extracellular space] ⇌ Nitrosochloramphenicol [periplasm]. Nitrosochloramphenicol diffusion extracellular to periplasm, no gene assigned.
- Nitrosochloramphenicol [periplasm] ⇌ Nitrosochloramphenicol [cytosol]. Nitrosochloramphenicol transport, reversible, hypothetical reaction, periplasmatic, no gene assigned.
- Ammonium [periplasm] ⇌ Ammonium [cytosol]. Transport of Ammonium ion, periplasmatic, no gene assigned.
- Ammonium [extracellular space] ⇌ Ammonium [periplasm]. Ammonium diffusion extracellular to periplasm, no gene assigned.
- Nitrite [extracellular space] ⇌ Nitrite [periplasm]. Nitrite diffusion extracellular to periplasm, no gene assigned.
- H+ [periplasm] + Nitrite [periplasm] → H+ [cytosol] + Nitrite [cytosol]. nitrite transport in via proton symport, irreversible, periplasmatic, no gene assigned.
- Nitrate [extracellular space] ⇌ Nitrate [periplasm]. Nitrate diffusion extracellular to periplasm, no gene assigned.
- H+ [periplasm] + Nitrate [periplasm] → H+ [cytosol] + Nitrate [cytosol]. nitrate transport in via proton symport, periplasmatic, no gene assigned.
- Nitrazepam, Benzalin, Neozepam [extracellular space] ⇌ Nitrazepam, Benzalin, Neozepam [periplasm]. Nitrazepam, Benzalin, Neozepam diffusion extracellular to periplasm, no gene assigned.
- Nitrazepam, Benzalin, Neozepam [periplasm] ⇌ Nitrazepam, Benzalin, Neozepam [cytosol]. Nitrazepam transport, reversible, hypothetical reaction, periplasmatic, no gene assigned.
- O2 [periplasm] → O2 [cytosol]. O2 transport in via diffusion, periplasmatic, no gene assigned.
- O2 [extracellular space] ⇌ O2 [periplasm]. O2 diffusion extracellular to periplasm, no gene assigned.
- Lead [extracellular space] ⇌ Lead [periplasm]. Lead diffusion extracellular to periplasm, no gene assigned.
- ATP [cytosol] + H2O [cytosol] + Lead [cytosol] → ADP [cytosol] + H+ [cytosol] + Lead [periplasm] + phosphate [cytosol]. Lead (Pb+2) ABC transporter, periplasmatic, no gene assigned.
- Protoheme [extracellular space] ⇌ Protoheme [periplasm]. Protoheme diffusion extracellular to periplasm, no gene assigned.
- ATP [cytosol] + H2O [cytosol] + Protoheme [periplasm] → ADP [cytosol] + H+ [cytosol] + Protoheme [cytosol] + phosphate [cytosol]. Heme transport via ABC system, periplasmatic, no gene assigned.
- L-phenylalanine [extracellular space] ⇌ L-phenylalanine [periplasm]. L-phenylalanine diffusion extracellular to periplasm, no gene assigned.
- H+ [periplasm] + L-phenylalanine [periplasm] ⇌ H+ [cytosol] + L-phenylalanine [cytosol]. L-phenylalanine reversible transport via proton symport, periplasmatic, no gene assigned.
- H+ [periplasm] + phosphate [periplasm] ⇌ H+ [cytosol] + phosphate [cytosol]. Transport of Orthophosphate, periplasmatic, no gene assigned.
- phosphate [extracellular space] ⇌ phosphate [periplasm]. hydrogenphosphate diffusion extracellular to periplasm, no gene assigned.
- (R)-Pantothenate [extracellular space] ⇌ (R)-Pantothenate [periplasm]. (R)-Pantothenate diffusion extracellular to periplasm, no gene assigned.
- Sodium [periplasm] + (R)-Pantothenate [periplasm] → Sodium [cytosol] + (R)-Pantothenate [cytosol]. Pantothenate sodium symporter, periplasmatic, no gene assigned.
- H+ [cytosol] + Propionate [cytosol] ⇌ H+ [periplasm] + Propionate [periplasm]. Propionate transport via proton symport reversible, periplasmatic, no gene assigned.
- Propionate [extracellular space] ⇌ Propionate [periplasm]. propionate diffusion extracellular to periplasm, no gene assigned.
- H+ [cytosol] + Diphosphate [cytosol] → H+ [periplasm] + Diphosphate [periplasm]. Diphosphate export via proton symport, periplasmatic, no gene assigned.
- Diphosphate [extracellular space] ⇌ Diphosphate [periplasm]. Diphosphate diffusion extracellular to periplasm, no gene assigned.
- L-proline [extracellular space] ⇌ L-proline [periplasm]. L-proline diffusion extracellular to periplasm, no gene assigned.
- Sodium [periplasm] + L-proline [periplasm] ⇌ Sodium [cytosol] + L-proline [cytosol]. proline transporter, periplasmatic, no gene assigned.
- Putrescine [extracellular space] ⇌ Putrescine [periplasm]. Putrescine diffusion extracellular to periplasm, no gene assigned.
- ATP [cytosol] + H2O [cytosol] + Putrescine [periplasm] → ADP [cytosol] + H+ [cytosol] + phosphate [cytosol] + Putrescine [cytosol]. Putrescine-ABC transport, periplasmatic (EC 3.6.3.31), no gene assigned.
- Salicin [extracellular space] ⇌ Salicin [periplasm]. Salicin diffusion extracellular to periplasm, no gene assigned.
- Phosphoenolpyruvate [cytosol] + Salicin [periplasm] → Pyruvate [cytosol] + Salicin 6-phosphate [cytosol]. salicin transport via PEP:Pyr PTS, periplasmatic, no gene assigned.
- D-glucitol [extracellular space] ⇌ D-glucitol [periplasm]. D-glucitol diffusion extracellular to periplasm, no gene assigned.
- Phosphoenolpyruvate [cytosol] + D-glucitol [periplasm] → Pyruvate [cytosol] + D-Sorbitol 6-phosphate [cytosol]. D sorbitol transport via PEPPyr PTS, periplasmatic, no gene assigned.
- L-serine [extracellular space] ⇌ L-serine [periplasm]. L-serine diffusion extracellular to periplasm, no gene assigned.
- H+ [periplasm] + L-serine [periplasm] ⇌ H+ [cytosol] + L-serine [cytosol]. L-serine reversible transport via proton symport, periplasmatic, no gene assigned.
- Siroheme [extracellular space] ⇌ Siroheme [periplasm]. Siroheme diffusion extracellular to periplasm, no gene assigned.
- ATP [cytosol] + H2O [cytosol] + Siroheme [periplasm] → ADP [cytosol] + H+ [cytosol] + phosphate [cytosol] + Siroheme [cytosol]. Siroheme transport via ABC system, periplasmatic, no gene assigned.
- sulfate [extracellular space] ⇌ sulfate [periplasm]. sulfate diffusion extracellular to periplasm, no gene assigned.
- H+ [periplasm] + sulfate [periplasm] ⇌ H+ [cytosol] + sulfate [cytosol]. sulfate transport in via proton symport, periplasmatic, no gene assigned.
- Spermidine [extracellular space] ⇌ Spermidine [periplasm]. Spermidine diffusion extracellular to periplasm, no gene assigned.
- ATP [cytosol] + H2O [cytosol] + Spermidine [periplasm] → ADP [cytosol] + H+ [cytosol] + phosphate [cytosol] + Spermidine [cytosol]. spermidine transport via ABC system, periplasmatic (EC 3.6.3.31), no gene assigned.
- Succinate [extracellular space] ⇌ Succinate [periplasm]. Succinate diffusion extracellular to periplasm, no gene assigned.
- H+ [periplasm] + Succinate [periplasm] ⇌ H+ [cytosol] + Succinate [cytosol]. succinate transport via proton symport, periplasmatic, no gene assigned.
- Sucrose [extracellular space] ⇌ Sucrose [periplasm]. Sucrose diffusion extracellular to periplasm, no gene assigned.
- Phosphoenolpyruvate [cytosol] + Sucrose [periplasm] → Pyruvate [cytosol] + Sucrose 6-phosphate [cytosol]. sucrose transport via PEP:Pyr PTS, periplasmatic, no gene assigned.
- Thiamin [extracellular space] ⇌ Thiamin [periplasm]. Thiamin diffusion extracellular to periplasm, no gene assigned.
- ATP [cytosol] + H2O [cytosol] + Thiamin [periplasm] → ADP [cytosol] + H+ [cytosol] + phosphate [cytosol] + Thiamin [cytosol]. thiamine transport via ABC system, periplasmatic, no gene assigned.
- H+ [cytosol] + Thiamin [periplasm] ⇌ H+ [periplasm] + Thiamin [cytosol]. Thiamine Transport in via Proton Antiport, periplasmatic, no gene assigned.
- Thymidine [extracellular space] ⇌ Thymidine [periplasm]. Thymidine diffusion extracellular to periplasm, no gene assigned.
- H+ [periplasm] + Thymidine [periplasm] ⇌ H+ [cytosol] + Thymidine [cytosol]. Thymidine Transport in via Proton Symport Reversible, periplasmatic, no gene assigned.
- Trehalose [extracellular space] ⇌ Trehalose [periplasm]. Trehalose diffusion extracellular to periplasm, no gene assigned.
- Phosphoenolpyruvate [cytosol] + Trehalose [periplasm] → Pyruvate [cytosol] + alpha,alpha-Trehalose 6-phosphate [cytosol]. trehalose transport via PEP:Pyr PTS, periplasmatic (EC 2.7.1.69), no gene assigned.
- L-tryptophan [extracellular space] ⇌ L-tryptophan [periplasm]. L-tryptophan diffusion extracellular to periplasm, no gene assigned.
- H+ [periplasm] + L-tryptophan [periplasm] ⇌ H+ [cytosol] + L-tryptophan [cytosol]. L-tryptophan reversible transport via proton symport, periplasmatic, no gene assigned.
- tetradecanoate (n-C14:0) [extracellular space] ⇌ tetradecanoate (n-C14:0) [periplasm]. tetradecanoate (n-C14:0) diffusion extracellular to periplasm, no gene assigned.
- H+ [periplasm] + tetradecanoate (n-C14:0) [periplasm] → H+ [cytosol] + tetradecanoate (n-C14:0) [cytosol]. Tetradecanoate transport via proton symport, periplasmatic, no gene assigned.
- L-tyrosine [extracellular space] ⇌ L-tyrosine [periplasm]. L-tyrosine diffusion extracellular to periplasm, no gene assigned.
- uracil [extracellular space] ⇌ uracil [periplasm]. uracil diffusion extracellular to periplasm, no gene assigned.
- H+ [periplasm] + uracil [periplasm] ⇌ H+ [cytosol] + uracil [cytosol]. uracil transport in via proton symport reversible, periplasmatic, no gene assigned.
- L-valine [extracellular space] ⇌ L-valine [periplasm]. L-valine diffusion extracellular to periplasm, no gene assigned.
- ATP [cytosol] + H2O [cytosol] + L-valine [periplasm] → ADP [cytosol] + H+ [cytosol] + phosphate [cytosol] + L-valine [cytosol]. L-valine transport via ABC system, periplasmatic, no gene assigned.
- H+ [periplasm] + L-valine [periplasm] ⇌ H+ [cytosol] + L-valine [cytosol]. L-valine reversible transport via proton symport, periplasmatic, no gene assigned.
- Zinc [extracellular space] ⇌ Zinc [periplasm]. Zinc diffusion extracellular to periplasm, no gene assigned.
- ATP [cytosol] + H2O [cytosol] + Zinc [periplasm] → ADP [cytosol] + H+ [cytosol] + phosphate [cytosol] + Zinc [cytosol]. zinc transport via ABC system, periplasmatic (EC 3.6.3.5), no gene assigned.